Amino sugar and nucleotide sugar metabolism in Clostridiales bacterium 41 21 two genomes (metagenomic species pangenome msp_0835)
Subsystem of Gut microbiome atlas model msp_0835, a genome-scale metabolic model of Clostridiales bacterium 41 21 two genomes (metagenomic species pangenome msp_0835). It holds 12 reactions.
The model file names no subsystems; reactions are grouped by the subsystem or pathway that their identifiers have in BiGG, VMH, KEGG or MetaCyc, so a group may be only a fragment of its pathway.

1. Hexosaminidase (rxn00016), EC 3.2.1.52
   H2O + Chitobiose => 2 N-Acetyl-D-glucosamine  (cytosol)

2. N-Acetylneuraminate pyruvate-lyase (rxn01322), EC 4.1.3.3
   Neu5Ac <=> Pyruvate + N-Acetyl-D-mannosamine  (cytosol)

3. D-Glucosamine 1-phosphate 1,6-phosphomutase (rxn01485), EC 5.4.2.10, 5.4.2.2
   D-Glucosamine1-phosphate <=> D-Glucosamine phosphate  (cytosol)

4. D-Glucosamine-6-phosphate ketol-isomerase(deaminating) (rxn00552), EC 3.5.99.6
   H2O + D-Glucosamine phosphate <=> NH3 + D-fructose-6-phosphate  (cytosol)

5. Acetyl-CoA:D-glucosamine-1-phosphate N-acetyltransferase (rxn03638), EC 2.3.1.157, 2.3.1.4
   Acetyl-CoA + D-Glucosamine1-phosphate => CoA + H+ + N-Acetyl-D-glucosamine1-phosphate  (cytosol)

6. UTP:N-acetyl-alpha-D-glucosamine-1-phosphate uridylyltransferase (rxn00293), EC 2.7.7.23
   UTP + N-Acetyl-D-glucosamine1-phosphate <=> PPi + UDP-N-acetylglucosamine  (cytosol)

7. Phosphoenolpyruvate:UDP-N-acetyl-D-glucosamine (rxn00461), EC 2.5.1.7
   UDP-N-acetylglucosamine + Phosphoenolpyruvate <=> Phosphate + H+ + UDP-N-acetylglucosamine enolpyruvate  (cytosol)

8. UDP-N-acetylmuramate:NADP+ oxidoreductase (rxn02284), EC 1.1.1.158
   NADH + H+ + UDP-N-acetylglucosamine enolpyruvate => NAD + UDP-MurNAc  (cytosol)

9. UDP-N-acetylmuramate:NADP+ oxidoreductase (rxn02285), EC 1.1.1.158
   NADPH + H+ + UDP-N-acetylglucosamine enolpyruvate => NADP + UDP-MurNAc  (cytosol)

10. N-acetylmuramate 6-phosphate hydrolase (rxn08044), EC 4.2.1.126
   H2O + MurNAc 6-phosphate => D-Lactate + N-Acetyl-D-glucosamine 6-phosphate  (cytosol)

11. N-Acetyl-D-glucosamine-6-phosphate amidohydrolase (rxn01484), EC 3.5.1.25
   H2O + N-Acetyl-D-glucosamine 6-phosphate => Acetate + D-Glucosamine phosphate  (cytosol)

12. N-Acetyl-D-glucosamine 6-phosphate 2-epimerase (rxn01506), EC 5.1.3.9
   N-Acetyl-D-glucosamine 6-phosphate <=> N-Acetylmannosamine 6-phosphate  (cytosol)